Cardiolipin Biosynthesis CL(14:0/i-14:0/i-15:0/i-24:0) (SMP0203204)

Organism: Homo sapiens
Category: Metabolic

Reactions among these elements:
1. Dihydroxyacetone phosphate + NADH => Glycerol 3-phosphate + NAD; catalyst: Glycerol-3-phosphate dehydrogenase [NAD(+)], cytoplasmic (GPD1)
2. Tetradecanoyl-CoA  + Glycerol 3-phosphate => Coenzyme A + LysoPA(14:0/0:0); catalyst: Glycerol-3-phosphate acyltransferase (GPAM), glycerol-3-phosphate acyltransferase

Proteins:
Glycerol-3-phosphate dehydrogenase [NAD(+)], cytoplasmic (GPD1, P21695); 1-Acyl-sn-glycerol-3-phosphate acyltransferase epsilon (AGPAT5, Q9NUQ2); Phosphatidate cytidylyltransferase 2 (CDS2, O95674); CDP-diacylglycerol--glycerol-3-phosphate 3-phosphatidyltransferase, mitochondrial (PGS1, Q32NB8); Phosphatidylglycerophosphatase and protein-tyrosine phosphatase 1 (PTPMT1, Q8WUK0); Cardiolipin synthase (CRLS1, Q9UJA2); Glycerol-3-phosphate acyltransferase

Genes in the diagram:
GPAM

Metabolites:
CDP-DG(i-15:0/i-24:0); Coenzyme A; Cytidine monophosphate; Cytidine triphosphate; Dihydroxyacetone phosphate; Glycerol 3-phosphate; Hydrogen Ion; Isotetradecanoyl-CoA; LysoPA(14:0/0:0); NAD; NADH; PG(16:0/16:0); Phosphate; Pyrophosphate; Tetradecanoyl-CoA ; Water

Summary:
Cardiolipin (CL) is an important component of the inner mitochondrial membrane where it constitutes about 20% of the total lipid composition. It is essential for the optimal function of numerous enzymes that are involved in mitochondrial energy metabolism (Wikipedia). Cardiolipin biosynthesis occurs mainly in the mitochondria, but there also exists an alternative synthesis route for CDP-diacylglycerol that takes place in the endoplasmic reticulum. This second route may supplement this pathway. All membrane-localized enzymes are coloured dark green in the image. First, dihydroxyacetone phosphate (or glycerone phosphate) from glycolysis is used by the cytosolic enzyme glycerol-3-phosphate dehydrogenase [NAD(+)] to synthesize sn-glycerol 3-phosphate. Second, the mitochondrial outer membrane enzyme glycerol-3-phosphate acyltransferase esterifies an acyl-group to the sn-1 position of sn-glycerol 3-phosphate to form 1-acyl-sn-glycerol 3-phosphate (lysophosphatidic acid or LPA). Third, the enzyme 1-acyl-sn-glycerol-3-phosphate acyltransferase converts LPA into phosphatidic acid (PA or 1,2-diacyl-sn-glycerol 3-phosphate) by esterifying an acyl-group to the sn-2 position of the glycerol backbone. PA is then transferred to the inner mitochondrial membrane to continue cardiolipin synthesis. Fourth, magnesium-dependent phosphatidate cytidylyltransferase catalyzes the conversion of PA into CDP-diacylglycerol. Fifth, CDP-diacylglycerol--glycerol-3-phosphate 3-phosphatidyltransferase synthesizes phosphatidylglycerophosphate (PGP). Sixth, phosphatidylglycerophosphatase and protein-tyrosine phosphatase dephosphorylates PGP to form phosphatidylglycerol (PG). Last, cardiolipin synthase catalyzes the synthesis of cardiolipin by transferring a phosphatidyl group from a second CDP-diacylglycerol to PG. It requires a divalent metal cation cofactor.

References:
PMID 16678169, PMID 21173190, PMID 22409430, PMID 16460752, PMID 24549054, PMID 7772607, PMID 14702039, PMID 17974005